# One carbon pool by folate - Rhodococcus sp. M8-50
KEGG pathway rhos00670
Organism: Rhodococcus sp. M8-50 (Prokaryotes > Bacteria > Actinomycetota > Rhodococcus)
Genes are placed on KEGG's reference pathway by orthology. The organism may not use every step.
Only part of this genome's gene assignments is listed here.
Class: Metabolism > Metabolism of cofactors and vitamins

## Methionine degradation (module M00035, partly present)
1) L-Methionine => S-Adenosyl-L-methionine. Orthophosphate + Diphosphate + S-Adenosyl-L-methionine <=> ATP + L-Methionine + H2O (R00177, EC 2.5.1.6). Catalysed by S-adenosylmethionine synthetase: metK (QWW67_02805).
2) S-Adenosyl-L-methionine => S-Adenosyl-L-homocysteine. S-Adenosyl-L-methionine + DNA cytosine <=> S-Adenosyl-L-homocysteine + 5-Methylcytosine in DNA (R04858, EC 2.1.1.37). Catalysed by DNA (cytosine-5)-methyltransferase 1: dcm (QWW67_19055).
3) S-Adenosyl-L-homocysteine => L-Homocysteine. S-Adenosyl-L-homocysteine + H2O <=> Adenosine + L-Homocysteine (R00192, EC 3.13.2.1). Catalysed by adenosylhomocysteinase: ahcY (QWW67_06945).
4) L-Serine + L-Homocysteine => L-Cystathionine. Reaction R01290.

## Further reactions
* Tetrahydrofolate <=> 5,10-Methylenetetrahydrofolate. 5,10-Methylenetetrahydrofolate + Glycine + H2O <=> Tetrahydrofolate + L-Serine (R00945, EC 2.1.2.1). Catalysed by glycine hydroxymethyltransferase: glyA (QWW67_25625).
* 5-Methyltetrahydrofolate <=> Tetrahydrofolate. 5-Methyltetrahydrofolate + L-Homocysteine <=> Tetrahydrofolate + L-Methionine (R00946, EC 2.1.1.13). Catalysed by 5-methyltetrahydrofolate--homocysteine methyltransferase: metH (QWW67_03370).
* Tetrahydrofolate <=> 5,10-Methylenetetrahydrofolate. [Protein]-S8-aminomethyldihydrolipoyllysine + Tetrahydrofolate <=> Dihydrolipoylprotein + 5,10-Methylenetetrahydrofolate + Ammonia (R04125, EC 2.1.2.10). Catalysed by glycine cleavage system T protein (aminomethyltransferase): gcvT (QWW67_05335).
* 5,10-Methylenetetrahydrofolate <=> Tetrahydrofolate. 5,10-Methylenetetrahydrofolate + dUMP + NADPH + H+ <=> Tetrahydrofolate + dTMP + NADP+ (R06613, EC 2.1.1.148). Catalysed by thymidylate synthase (FAD): thyX (QWW67_01530).
* 5,10-Methylenetetrahydrofolate => 5-Methyltetrahydrofolate. 5-Methyltetrahydrofolate + NAD+ <=> 5,10-Methylenetetrahydrofolate + NADH + H+ (R07168, EC 1.5.1.54). Catalysed by methylenetetrahydrofolate reductase (NADH): metF (QWW67_05145).
* 5,10-Methenyltetrahydrofolate => Folinic acid. Folinic acid <=> 5,10-Methenyltetrahydrofolate + H2O (R02300, EC 2.1.2.10). Catalysed by glycine cleavage system T protein (aminomethyltransferase): gcvT.
* 5,10-Methenyltetrahydrofolate => Tetrahydrofolate. 5'-Phosphoribosylglycinamide + 5,10-Methenyltetrahydrofolate + H2O <=> 5'-Phosphoribosyl-N-formylglycinamide + Tetrahydrofolate (R04326, EC 2.1.2.2). Catalysed by phosphoribosylglycinamide formyltransferase 1: purN (QWW67_24370).
* 10-Formyltetrahydrofolate => Tetrahydrofolate. 10-Formyltetrahydrofolate + H2O <=> Formate + Tetrahydrofolate (R00944, EC 3.5.1.10). Catalysed by formyltetrahydrofolate deformylase: purU (QWW67_09320).
* 10-Formyltetrahydrofolate <=> Tetrahydrofolate. 10-Formyltetrahydrofolate + 5'-Phosphoribosylglycinamide <=> Tetrahydrofolate + 5'-Phosphoribosyl-N-formylglycinamide (R04325, EC 2.1.2.2). Catalysed by phosphoribosylglycinamide formyltransferase 1: purN.
* 10-Formyltetrahydrofolate <=> Tetrahydrofolate. 10-Formyltetrahydrofolate + 1-(5'-Phosphoribosyl)-5-amino-4-imidazolecarboxamide <=> Tetrahydrofolate + 1-(5'-Phosphoribosyl)-5-formamido-4-imidazolecarboxamide (R04560, EC 2.1.2.3). Catalysed by phosphoribosylaminoimidazolecarboxamide formyltransferase / IMP cyclohydrolase: purH (QWW67_24375).

## Other genes on the map
* gcvP (QWW67_03770): glycine cleavage system P protein (glycine dehydrogenase) [K00281; EC 1.4.4.2]
* lpdA (QWW67_09635): dihydrolipoyl dehydrogenase [K00382; EC 1.8.1.4]
* lpdA (QWW67_12280): dihydrolipoyl dehydrogenase [K00382; EC 1.8.1.4]
* gcvH (QWW67_03795): glycine cleavage system H protein [K02437]

## Modules complete in this genome
* Glycine cleavage system (M00621)
